Fatty acid activation (cytosolic) in Homo sapiens
Subsystem of blankName (saracardoso/Metabolic_Models), a genome-scale metabolic model of Homo sapiens. It holds 67 reactions and 17 genes.

1. MAR00156, EC 6.2.1.2
   AMP + butyryl-CoA + PPi ⇌ ATP + butyrate + CoA  (cytosol)
   Genes: ACSM3 or ACSM2B or ACSM1 or ACSM5 or ACSM2A or ACSM4
   KEGG R01176; MetaNetX MNXR106508

2. MAR00165, EC 6.2.1.2
   AMP + pentanoyl-CoA + PPi ⇌ ATP + CoA + valeric acid  (cytosol)
   Genes: ACSM3 or ACSM2B or ACSM1 or ACSM5 or ACSM2A or ACSM4

3. MAR00168, EC 6.2.1.2
   AMP + hexanoyl-CoA + PPi ⇌ ATP + CoA + hexanoic acid  (cytosol)
   Genes: ACSM3 or ACSM2B or ACSM1 or ACSM5 or ACSM2A or ACSM4

4. MAR00171, EC 6.2.1.2
   AMP + heptanoyl-CoA + PPi → ATP + CoA + heptylic acid  (cytosol)
   Genes: ACSM3 or ACSM2B or ACSM1 or ACSM5 or ACSM2A or ACSM4 Closed in the default model.

5. MAR00174, EC 6.2.1.2
   AMP + octanoyl-CoA + PPi ⇌ ATP + CoA + octanoic acid  (cytosol)
   Genes: ACSM3 or ACSM2B or ACSM1 or ACSM5 or ACSM2A or ACSM4

6. MAR00177, EC 6.2.1.2
   AMP + nonanoyl-CoA + PPi → ATP + CoA + nonanoic acid  (cytosol)
   Genes: ACSM3 or ACSM2B or ACSM1 or ACSM5 or ACSM2A or ACSM4 Closed in the default model.

7. MAR00180, EC 6.2.1.2
   AMP + decanoyl-CoA + PPi ⇌ ATP + CoA + decanoic acid  (cytosol)
   Genes: ACSM3 or ACSM2B or ACSM1 or ACSM5 or ACSM2A or ACSM4

8. MAR00184, EC 6.2.1.2
   AMP + PPi + undecanoyl-CoA → ATP + CoA + undecylic acid  (cytosol)
   Genes: ACSM3 or ACSM2B or ACSM1 or ACSM5 or ACSM2A or ACSM4 Closed in the default model.

9. MAR00188, EC 6.2.1.3
   AMP + lauroyl-CoA + PPi ⇌ ATP + CoA + lauric acid  (cytosol)
   Genes: ACSL4 or ACSBG1 or ACSL3 or ACSBG2 or SLC27A2 or ACSL1 or ACSL6 or ACSL5 or MEIKIN

10. MAR00192, EC 6.2.1.3
   AMP + PPi + tridecanoyl-CoA ⇌ ATP + CoA + tridecylic acid  (cytosol)
   Genes: ACSL4 or ACSBG1 or ACSL3 or ACSBG2 or SLC27A2 or ACSL1 or ACSL6 or ACSL5 or MEIKIN

11. MAR00196, EC 6.2.1.3
   AMP + myristoyl-CoA + PPi ⇌ ATP + CoA + myristic acid  (cytosol)
   Genes: ACSL4 or ACSBG1 or ACSL3 or ACSBG2 or SLC27A2 or ACSL1 or ACSL6 or ACSL5 or MEIKIN
   MetaNetX MNXR99145

12. MAR00200, EC 6.2.1.3
   (9E)-tetradecenoic acid + ATP + CoA ⇌ (9E)-tetradecenoyl-CoA + AMP + PPi  (cytosol)
   Genes: ACSL4 or ACSBG1 or ACSL3 or ACSBG2 or SLC27A2 or ACSL1 or ACSL6 or ACSL5 or MEIKIN

13. MAR00204, EC 6.2.1.3
   (7Z)-tetradecenoic acid + ATP + CoA ⇌ (7Z)-tetradecenoyl-CoA + AMP + PPi  (cytosol)
   Genes: ACSL4 or ACSBG1 or ACSL3 or ACSBG2 or SLC27A2 or ACSL1 or ACSL6 or ACSL5 or MEIKIN

14. MAR00209, EC 6.2.1.3
   5-tetradecenoyl-CoA + AMP + PPi ⇌ ATP + CoA + physeteric acid  (cytosol)
   Genes: ACSL4 or ACSBG1 or ACSL3 or ACSBG2 or SLC27A2 or ACSL1 or ACSL6 or ACSL5 or MEIKIN

15. MAR00213, EC 6.2.1.3
   AMP + pentadecanoyl-CoA + PPi ⇌ ATP + CoA + pentadecylic acid  (cytosol)
   Genes: ACSL4 or ACSBG1 or ACSL3 or ACSBG2 or SLC27A2 or ACSL1 or ACSL6 or ACSL5 or MEIKIN
   MetaNetX MNXR99150

16. MAR00217, EC 6.2.1.3
   AMP + palmitoyl-CoA + PPi ⇌ ATP + CoA + palmitate  (cytosol)
   Genes: ACSL4 or ACSBG1 or ACSL3 or ACSBG2 or SLC27A2 or ACSL1 or ACSL6 or ACSL5 or MEIKIN
   Evidence: PMID 8584017, 10548543, 17379924, 17681178, 10548543
   KEGG R01280; MetaNetX MNXR99153

17. MAR00226, EC 6.2.1.3
   AMP + palmitoleoyl-CoA + PPi → ATP + CoA + palmitolate  (cytosol)
   Genes: ACSL4 or ACSBG1 or ACSL3 or ACSBG2 or SLC27A2 or ACSL1 or ACSL6 or ACSL5 or MEIKIN
   Evidence: PMID 8584017, 9784915, 10479480 Closed in the default model.

18. MAR00233, EC 6.2.1.3
   7-hexadecenoyl-CoA + AMP + PPi → 7-palmitoleic acid + ATP + CoA  (cytosol)
   Genes: ACSL4 or ACSBG1 or ACSL3 or ACSBG2 or SLC27A2 or ACSL1 or ACSL6 or ACSL5 or MEIKIN Closed in the default model.

19. MAR00237, EC 6.2.1.3
   AMP + heptadecanoyl-CoA + PPi ⇌ ATP + CoA + margaric acid  (cytosol)
   Genes: ACSL4 or ACSBG1 or ACSL3 or ACSBG2 or SLC27A2 or ACSL1 or ACSL6 or ACSL5 or MEIKIN

20. MAR00241, EC 6.2.1.3
   (10Z)-heptadecenoic acid + ATP + CoA ⇌ (10Z)-heptadecenoyl-CoA + AMP + PPi  (cytosol)
   Genes: ACSL4 or ACSBG1 or ACSL3 or ACSBG2 or SLC27A2 or ACSL1 or ACSL6 or ACSL5 or MEIKIN

21. MAR00245, EC 6.2.1.3
   9-heptadecenoyl-CoA + AMP + PPi ⇌ 9-heptadecylenic acid + ATP + CoA  (cytosol)
   Genes: ACSL4 or ACSBG1 or ACSL3 or ACSBG2 or SLC27A2 or ACSL1 or ACSL6 or ACSL5 or MEIKIN

22. MAR00249, EC 6.2.1.3
   AMP + PPi + stearoyl-CoA ⇌ ATP + CoA + stearate  (cytosol)
   Genes: ACSL4 or ACSBG1 or ACOT2 or ACSL3 or ACSBG2 or SLC27A2 or ACSL1 or ACSL6 or ACOT4 or ACSL5 or MEIKIN
   Evidence: PMID 8584017

23. MAR00255, EC 6.2.1.3
   (13Z)-octadecenoic acid + ATP + CoA ⇌ (13Z)-octadecenoyl-CoA + AMP + PPi  (cytosol)
   Genes: ACSL4 or ACSBG1 or ACSL3 or ACSBG2 or SLC27A2 or ACSL1 or ACSL6 or ACSL5 or MEIKIN

24. MAR00271, EC 6.2.1.3
   (13Z)-octadecenoyl-CoA + AMP + PPi ⇌ (7Z)-octadecenoic acid + ATP + CoA  (cytosol)
   Genes: ACSL4 or ACSBG1 or ACSL3 or ACSBG2 or SLC27A2 or ACSL1 or ACSL6 or ACSL5 or MEIKIN

25. MAR00259, EC 6.2.1.3
   AMP + cis-vaccenoyl-CoA + PPi ⇌ ATP + cis-vaccenic acid + CoA  (cytosol)
   Genes: ACSL4 or ACSBG1 or ACSL3 or ACSBG2 or SLC27A2 or ACSL1 or ACSL6 or ACSL5 or MEIKIN

26. MAR00263, EC 6.2.1.3
   ATP + CoA + oleate → AMP + oleoyl-CoA + PPi  (cytosol)
   Genes: ACSL4 or ACSBG1 or ACSL3 or ACSBG2 or SLC27A2 or ACSL1 or ACSL6 or ACSL5 or MEIKIN
   Evidence: PMID 8584017
   MetaNetX MNXR99168 Closed in the default model.

27. MAR00267, EC 6.2.1.3
   (9E)-octadecenoyl-CoA + AMP + PPi → ATP + CoA + elaidate  (cytosol)
   Genes: ACSL4 or ACSBG1 or ACSL3 or ACSBG2 or SLC27A2 or ACSL1 or ACSL6 or ACSL5 or MEIKIN Closed in the default model.

28. MAR00275, EC 6.2.1.3
   (6Z,9Z)-octadecadienoic acid + ATP + CoA ⇌ (6Z,9Z)-octadecadienoyl-CoA + AMP + PPi  (cytosol)
   Genes: ACSL4 or ACSBG1 or ACSL3 or ACSBG2 or SLC27A2 or ACSL1 or ACSL6 or ACSL5 or MEIKIN

29. MAR00279, EC 6.2.1.3
   AMP + nonadecanoyl-CoA + PPi ⇌ ATP + CoA + nonadecylic acid  (cytosol)
   Genes: ACSL4 or ACSBG1 or ACSL3 or ACSBG2 or SLC27A2 or ACSL1 or ACSL6 or ACSL5 or MEIKIN

30. MAR00283, EC 6.2.1.3
   AMP + eicosanoyl-CoA + PPi ⇌ ATP + CoA + eicosanoate  (cytosol)
   Genes: ACSL4 or ACSBG1 or ACSL3 or ACSBG2 or SLC27A2 or ACSL1 or ACSL6 or ACSL5 or MEIKIN
   Rhea 46211, 46208; MetaNetX MNXR99181

31. MAR00289, EC 6.2.1.3
   (13Z)-eicosenoic acid + ATP + CoA ⇌ (13Z)-eicosenoyl-CoA + AMP + PPi  (cytosol)
   Genes: ACSL4 or ACSBG1 or ACSL3 or ACSBG2 or SLC27A2 or ACSL1 or ACSL6 or ACSL5 or MEIKIN

32. MAR00293, EC 6.2.1.3
   (11Z)-eicosenoyl-CoA + AMP + PPi ⇌ ATP + cis-gondoic acid + CoA  (cytosol)
   Genes: ACSL4 or ACSBG1 or ACSL3 or ACSBG2 or SLC27A2 or ACSL1 or ACSL6 or ACSL5 or MEIKIN

33. MAR00297, EC 6.2.1.3
   9-eicosenoic acid + ATP + CoA ⇌ 9-eicosenoyl-CoA + AMP + PPi  (cytosol)
   Genes: ACSL4 or ACSBG1 or ACSL3 or ACSBG2 or SLC27A2 or ACSL1 or ACSL6 or ACSL5 or MEIKIN

34. MAR00301, EC 6.2.1.3
   (8Z,11Z)-eicosadienoyl-CoA + AMP + PPi ⇌ 8,11-eicosadienoic acid + ATP + CoA  (cytosol)
   Genes: ACSL4 or ACSBG1 or ACSL3 or ACSBG2 or SLC27A2 or ACSL1 or ACSL6 or ACSL5 or MEIKIN

35. MAR00305, EC 6.2.1.3
   (5Z,8Z,11Z)-eicosatrienoyl-CoA + AMP + PPi ⇌ ATP + CoA + mead acid  (cytosol)
   Genes: ACSL4 or ACSBG1 or ACSL3 or ACSBG2 or SLC27A2 or ACSL1 or ACSL6 or ACSL5 or MEIKIN

36. MAR00309, EC 6.2.1.3
   AMP + heneicosanoyl-CoA + PPi ⇌ ATP + CoA + henicosanoic acid  (cytosol)
   Genes: ACSL4 or ACSBG1 or ACSL3 or ACSBG2 or SLC27A2 or ACSL1 or ACSL6 or ACSL5 or MEIKIN

37. MAR00313, EC 6.2.1.3
   AMP + docosanoyl-CoA + PPi ⇌ ATP + behenic acid + CoA  (cytosol)
   Genes: ACSL4 or ACSBG1 or ACSL3 or ACSBG2 or SLC27A2 or ACSL1 or ACSL6 or ACSL5 or MEIKIN

38. MAR00319, EC 6.2.1.3
   (13Z)-docosenoyl-CoA + AMP + PPi ⇌ ATP + cis-erucic acid + CoA  (cytosol)
   Genes: ACSL4 or ACSBG1 or ACSL3 or ACSBG2 or SLC27A2 or ACSL1 or ACSL6 or ACSL5 or MEIKIN

39. MAR00323, EC 6.2.1.3
   (11Z)-docosenoyl-CoA + AMP + PPi ⇌ ATP + cis-cetoleic acid + CoA  (cytosol)
   Genes: ACSL4 or ACSBG1 or ACSL3 or ACSBG2 or SLC27A2 or ACSL1 or ACSL6 or ACSL5 or MEIKIN

40. MAR00327, EC 6.2.1.3
   AMP + PPi + tricosanoyl-CoA ⇌ ATP + CoA + tricosanoic acid  (cytosol)
   Genes: ACSL4 or ACSBG1 or ACSL3 or ACSBG2 or SLC27A2 or ACSL1 or ACSL6 or ACSL5 or MEIKIN

41. MAR00331, EC 6.2.1.3
   AMP + PPi + tetracosanoyl-CoA ⇌ ATP + CoA + lignocerate  (cytosol)
   Genes: ACSL4 or ACSBG1 or ACSL3 or ACSBG2 or SLC27A2 or ACSL1 or ACSL6 or ACSL5 or MEIKIN

42. MAR00337, EC 6.2.1.3
   (15Z)-tetracosenoyl-CoA + AMP + PPi ⇌ ATP + CoA + nervonic acid  (cytosol)
   Genes: ACSL4 or ACSBG1 or ACSL3 or ACSBG2 or SLC27A2 or ACSL1 or ACSL6 or ACSL5 or MEIKIN

43. MAR00341, EC 6.2.1.3
   AMP + hexacosanoyl-CoA + PPi ⇌ ATP + cerotic acid + CoA  (cytosol)
   Genes: ACSL4 or ACSBG1 or ACSL3 or ACSBG2 or SLC27A2 or ACSL1 or ACSL6 or ACSL5 or MEIKIN

44. MAR00345, EC 6.2.1.3
   AMP + hexacosenoyl-CoA + PPi ⇌ ATP + CoA + ximenic acid  (cytosol)
   Genes: ACSL4 or ACSBG1 or ACSL3 or ACSBG2 or SLC27A2 or ACSL1 or ACSL6 or ACSL5 or MEIKIN

45. MAR00349, EC 6.2.1.3
   AMP + linolenoyl-CoA + PPi ⇌ ATP + CoA + linolenate  (cytosol)
   Genes: ACSL4 or ACSBG1 or ACSL3 or ACSBG2 or SLC27A2 or ACSL1 or ACSL6 or ACSL5 or MEIKIN

46. MAR00353, EC 6.2.1.3
   (6Z,9Z,12Z,15Z)-octadecatetraenoyl-CoA + AMP + PPi ⇌ ATP + CoA + stearidonic acid  (cytosol)
   Genes: ACSL4 or ACSBG1 or ACSL3 or ACSBG2 or SLC27A2 or ACSL1 or ACSL6 or ACSL5 or MEIKIN

47. MAR00357, EC 6.2.1.3
   (8Z,11Z,14Z,17Z)-eicosatetraenoyl-CoA + AMP + PPi ⇌ ATP + CoA + omega-3-arachidonic acid  (cytosol)
   Genes: ACSL4 or ACSBG1 or ACSL3 or ACSBG2 or SLC27A2 or ACSL1 or ACSL6 or ACSL5 or MEIKIN

48. MAR00361, EC 6.2.1.3
   (5Z,8Z,11Z,14Z,17Z)-eicosapentaenoyl-CoA + AMP + PPi → ATP + CoA + EPA  (cytosol)
   Genes: ACSL4 or ACSBG1 or ACSL3 or ACSBG2 or SLC27A2 or ACSL1 or ACSL6 or ACSL5 or MEIKIN
   Evidence: PMID 10479480, 9784915, 10479480, 9784915 Closed in the default model.

49. MAR00365, EC 6.2.1.3
   (7Z,10Z,13Z,16Z,19Z)-docosapentaenoyl-CoA + AMP + PPi ⇌ ATP + CoA + DPA  (cytosol)
   Genes: ACSL4 or ACSBG1 or ACSL3 or ACSBG2 or SLC27A2 or ACSL1 or ACSL6 or ACSL5 or MEIKIN

50. MAR00369, EC 6.2.1.3
   (9Z,12Z,15Z,18Z,21Z)-TPA + ATP + CoA ⇌ (9Z,12Z,15Z,18Z,21Z)-tetracosapentaenoyl-CoA + AMP + PPi  (cytosol)
   Genes: ACSL4 or ACSBG1 or ACSL3 or ACSBG2 or SLC27A2 or ACSL1 or ACSL6 or ACSL5 or MEIKIN

51. MAR00373, EC 6.2.1.3
   (6Z,9Z,12Z,15Z,18Z,21Z)-THA + ATP + CoA ⇌ (6Z,9Z,12Z,15Z,18Z,21Z)-tetracosahexaenoyl-CoA + AMP + PPi  (cytosol)
   Genes: ACSL4 or ACSBG1 or ACSL3 or ACSBG2 or SLC27A2 or ACSL1 or ACSL6 or ACSL5 or MEIKIN
   Evidence: PMID 9784915, 9784915

52. MAR00377, EC 6.2.1.3
   (4Z,7Z,10Z,13Z,16Z,19Z)-docosahexaenoyl-CoA + AMP + PPi ⇌ ATP + CoA + DHA  (cytosol)
   Genes: ACSL4 or ACSBG1 or ACSL3 or ACSBG2 or SLC27A2 or ACSL1 or ACSL6 or ACSL5 or MEIKIN

53. MAR00381, EC 6.2.1.3
   (11Z,14Z,17Z)-eicosatrienoic acid + ATP + CoA ⇌ (11Z,14Z,17Z)-eicosatrienoyl-CoA + AMP + PPi  (cytosol)
   Genes: ACSL4 or ACSBG1 or ACSL3 or ACSBG2 or SLC27A2 or ACSL1 or ACSL6 or ACSL5 or MEIKIN

54. MAR00385, EC 6.2.1.3
   13,16,19-docosatrienoic acid + ATP + CoA ⇌ 13,16,19-docosatrienoyl-CoA + AMP + PPi  (cytosol)
   Genes: ACSL4 or ACSBG1 or ACSL3 or ACSBG2 or SLC27A2 or ACSL1 or ACSL6 or ACSL5 or MEIKIN

55. MAR00389, EC 6.2.1.3
   10,13,16,19-docosatetraenoic acid + ATP + CoA ⇌ 10,13,16,19-docosatetraenoyl-CoA + AMP + PPi  (cytosol)
   Genes: ACSL4 or ACSBG1 or ACSL3 or ACSBG2 or SLC27A2 or ACSL1 or ACSL6 or ACSL5 or MEIKIN

56. MAR00393, EC 6.2.1.3
   12,15,18,21-tetracosatetraenoic acid + ATP + CoA ⇌ 12,15,18,21-tetracosatetraenoyl-CoA + AMP + PPi  (cytosol)
   Genes: ACSL4 or ACSBG1 or ACSL3 or ACSBG2 or SLC27A2 or ACSL1 or ACSL6 or ACSL5 or MEIKIN

57. MAR00397, EC 6.2.1.3
   AMP + linoleoyl-CoA + PPi ⇌ ATP + CoA + linoleate  (cytosol)
   Genes: ACSL4 or ACSBG1 or ACSL3 or ACSBG2 or SLC27A2 or ACSL1 or ACSL6 or ACSL5 or MEIKIN
   Evidence: PMID 8584017
   MetaNetX MNXR99175

58. MAR00401, EC 6.2.1.3
   AMP + gamma-linolenoyl-CoA + PPi ⇌ ATP + CoA + gamma-linolenate  (cytosol)
   Genes: ACSL4 or ACSBG1 or ACSL3 or ACSBG2 or SLC27A2 or ACSL1 or ACSL6 or ACSL5 or MEIKIN
   Evidence: PMID 8584017

59. MAR00405, EC 6.2.1.3
   AMP + dihomo-gamma-linolenoyl-CoA + PPi ⇌ ATP + CoA + dihomo-gamma-linolenate  (cytosol)
   Genes: ACSL4 or ACSBG1 or ACSL3 or ACSBG2 or SLC27A2 or ACSL1 or ACSL6 or ACSL5 or MEIKIN

60. MAR00409, EC 6.2.1.3
   AMP + arachidonyl-CoA + PPi ⇌ arachidonate + ATP + CoA  (cytosol)
   Genes: ACSL4 or ACSBG1 or ACSL3 or ACSBG2 or SLC27A2 or ACSL1 or ACSL6 or ACSL5 or MEIKIN
   Evidence: PMID 8584017, 12525535, 11889465
   KEGG R01598; MetaNetX MNXR99183

61. MAR00413, EC 6.2.1.3
   (7Z,10Z,13Z,16Z)-docosatetraenoyl-CoA + AMP + PPi ⇌ adrenic acid + ATP + CoA  (cytosol)
   Genes: ACSL4 or ACSBG1 or ACSL3 or ACSBG2 or SLC27A2 or ACSL1 or ACSL6 or ACSL5 or MEIKIN

62. MAR00417, EC 6.2.1.3
   (9Z,12Z,15Z,18Z)-TTA + ATP + CoA ⇌ (9Z,12Z,15Z,18Z)-tetracosatetraenoyl-CoA + AMP + PPi  (cytosol)
   Genes: ACSL4 or ACSBG1 or ACSL3 or ACSBG2 or SLC27A2 or ACSL1 or ACSL6 or ACSL5 or MEIKIN

63. MAR00421, EC 6.2.1.3
   (6Z,9Z,12Z,15Z,18Z)-TPA + ATP + CoA ⇌ (6Z,9Z,12Z,15Z,18Z)-tetracosapentaenoyl-CoA + AMP + PPi  (cytosol)
   Genes: ACSL4 or ACSBG1 or ACSL3 or ACSBG2 or SLC27A2 or ACSL1 or ACSL6 or ACSL5 or MEIKIN
   Evidence: PMID 10479480, 9784915, 10479480, 9784915

64. MAR00425, EC 6.2.1.3
   (4Z,7Z,10Z,13Z,16Z)-DPA + ATP + CoA ⇌ (4Z,7Z,10Z,13Z,16Z)-docosapentaenoyl-CoA + AMP + PPi  (cytosol)
   Genes: ACSL4 or ACSBG1 or ACSL3 or ACSBG2 or SLC27A2 or ACSL1 or ACSL6 or ACSL5 or MEIKIN

65. MAR00429, EC 6.2.1.3
   (11Z,14Z)-eicosadienoic acid + ATP + CoA ⇌ (11Z,14Z)-eicosadienoyl-CoA + AMP + PPi  (cytosol)
   Genes: ACSL4 or ACSBG1 or ACSL3 or ACSBG2 or SLC27A2 or ACSL1 or ACSL6 or ACSL5 or MEIKIN

66. MAR00433, EC 6.2.1.3
   (13Z,16Z)-docosadienoic acid + ATP + CoA ⇌ (13Z,16Z)-docosadienoyl-CoA + AMP + PPi  (cytosol)
   Genes: ACSL4 or ACSBG1 or ACSL3 or ACSBG2 or SLC27A2 or ACSL1 or ACSL6 or ACSL5 or MEIKIN

67. MAR00437, EC 6.2.1.3
   10,13,16-docosatrienoyl-CoA + AMP + PPi ⇌ 10,13,16-docosatriynoic acid + ATP + CoA  (cytosol)
   Genes: ACSL4 or ACSBG1 or ACSL3 or ACSBG2 or SLC27A2 or ACSL1 or ACSL6 or ACSL5 or MEIKIN

Genes: ACSM3, ACSM2B, ACSM1, ACSM5, ACSM2A, ACSM4, ACSL4, ACSBG1, ACSL3, ACSBG2, SLC27A2, ACSL1, ACSL6, ACSL5, MEIKIN, ACOT2, ACOT4